Gut microbiome atlas model msp_0105: D-Glutamine and D-glutamate metabolism
Organism: Ruminococcus sp. CAG:177 (metagenomic species pangenome msp_0105)
3 reactions.
The model file names no subsystems; reactions are grouped by the subsystem or pathway that their identifiers have in BiGG, VMH, KEGG or MetaCyc, so a group may be only a fragment of its pathway.

1. L-Glutamate racemase (rxn00193), EC 5.1.1.3
   L-Glutamate ⇌ D-Glutamate  (cytosol)

2. UDP-N-acetylmuramoyl-L-alanine:D-glutamate ligase(ADP-forming) (rxn02008), EC 6.3.2.9
   ATP + D-Glutamate + UDP-N-acetylmuramoyl-L-alanine → ADP + Phosphate + H+ + UDP-N-acetylmuramoyl-L-alanyl-D-glutamate  (cytosol)

3. UDP-N-acetylmuramate:L-alanine ligase (ADP-forming) (rxn02286), EC 6.3.2.8
   ATP + L-Alanine + UDP-MurNAc → ADP + Phosphate + H+ + UDP-N-acetylmuramoyl-L-alanine  (cytosol)